Lactobacillus plantarum strain TISTR875 (Tjmoutinho/Lactobacillus): Alanine, aspartate and glutamate metabolism
Organism: Lactiplantibacillus plantarum
14 reactions and 20 genes.
The model file names no subsystems; reactions are grouped by the subsystem or pathway that their identifiers have in BiGG, VMH, KEGG or MetaCyc, so a group may be only a fragment of its pathway.

1. Succinate-semialdehyde:NADP+ oxidoreductase, EC 1.2.1.16, 1.2.1.79
   H2O + NADP + 4-Oxobutanoate → NADPH + Succinate + 2 H+  (cytosol)
   Genes: 1590_._348_._peg_._1408

2. N-Acetyl-L-aspartate amidohydrolase, EC 3.5.1.15
   H2O + N-Acetyl-L-aspartate ⇌ Acetate + L-Aspartate  (cytosol)
   Genes: 1590_._348_._peg_._1819

3. L-aspartate:L-glutamine amido-ligase (AMP-forming), EC 6.3.5.4
   H2O + ATP + L-Aspartate + L-Glutamine → PPi + AMP + L-Glutamate + 2 H+ + L-Asparagine  (cytosol)
   Genes: 1590_._348_._peg_._1402 or 1590_._348_._peg_._323

4. L-Glutamate:ammonia ligase (ADP-forming), EC 6.3.1.2
   ATP + NH3 + L-Glutamate → ADP + Phosphate + L-Glutamine + H+  (cytosol)
   Genes: 1590_._348_._peg_._633

5. L-Glutamate:NADP+ oxidoreductase (deaminating), EC 1.4.1.3, 1.4.1.4
   H2O + NADP + L-Glutamate ⇌ NADPH + NH3 + 2-Oxoglutarate + H+  (cytosol)
   Genes: 1590_._348_._peg_._3053

6. L-Aspartate:2-oxoglutarate aminotransferase, EC 2.6.1.1
   2-Oxoglutarate + L-Aspartate ⇌ L-Glutamate + Oxaloacetate  (cytosol)
   Genes: 1590_._348_._peg_._1871 or 1590_._348_._peg_._1872 or 1590_._348_._peg_._229 or 1590_._348_._peg_._3137 or 1590_._348_._peg_._509 or 1590_._348_._peg_._511 or 1590_._348_._peg_._840

7. L-glutamate 1-carboxy-lyase (4-aminobutanoate-forming), EC 4.1.1.15
   L-Glutamate + H+ → CO2 + GABA  (cytosol)
   Genes: 1590_._348_._peg_._1207

8. L-Asparagine amidohydrolase, EC 3.5.1.1, 3.5.1.38
   H2O + L-Asparagine → NH3 + L-Aspartate  (cytosol)
   Genes: 1590_._348_._peg_._1916

9. L-Aspartate:ammonia ligase (AMP-forming), EC 6.3.1.1, 6.3.5.4
   ATP + NH3 + L-Aspartate → PPi + AMP + 2 H+ + L-Asparagine  (cytosol)
   Genes: 1590_._348_._peg_._303

10. L-Citrulline:L-aspartate ligase (AMP-forming), EC 6.3.4.5
   ATP + L-Aspartate + Citrulline ⇌ PPi + AMP + 2 H+ + L-Argininosuccinate  (cytosol)
   Genes: 1590_._348_._peg_._144

11. 2-(Nomega-L-arginino)succinate arginine-lyase (fumarate-forming), EC 4.3.2.1
   L-Argininosuccinate ⇌ L-Arginine + Fumarate  (cytosol)
   Genes: 1590_._348_._peg_._145

12. L-Aspartate ammonia-lyase, EC 3.5.1.38, 4.3.1.1
   L-Aspartate ⇌ NH3 + Fumarate  (cytosol)
   Genes: 1590_._348_._peg_._2465

13. Succinate-semialdehyde:NAD+ oxidoreductase, EC 1.2.1.16, 1.2.1.24
   H2O + NAD + 4-Oxobutanoate → NADH + Succinate + 2 H+  (cytosol)
   Genes: 1590_._348_._peg_._1408

14. Carbon-dioxide:ammonia ligase (ADP-forming,carbamate-phosphorylating), EC 6.3.4.16, 6.3.4.16-
   H2O + 2 ATP + CO2 + NH3 ⇌ 2 ADP + Phosphate + 3 H+ + Carbamoylphosphate  (cytosol)
   Genes: 1590_._348_._peg_._2396